One subsystem of 641147.8 (emmamglass/ProbioticsAndWomensHealth), a genome-scale metabolic model of Simonsiella muelleri ATCC 29453: 15 reactions and 11 genes.
The model file names no subsystems; reactions are grouped by the subsystem or pathway that their identifiers have in BiGG, VMH, KEGG or MetaCyc, so a group may be only a fragment of its pathway.
Gene identifiers with a prefix, such as srub:C2R22_01755, appear to be sequence matches in KEGG and can belong to other species.

- 5-Formyltetrahydrofolate + H+ → H2O + 5-10-Methenyltetrahydrofolate in the cytosol. RXN-6321 (EC 2.1.2.10), encoded by srub:C2R22_01755.
- N-Formyl-GAR + 2 H+ + Tetrahydrofolate ⇌ 5-10-Methenyltetrahydrofolate + H2O + GAR in the cytosol. N2-Formyl-N1-(5-phospho-D-ribosyl)glycinamide formyltransferase (EC 2.1.2.2), encoded by smur:BWP33_06925.
- H+ + 10-Formyltetrahydrofolate ⇌ H2O + 5-10-Methenyltetrahydrofolate in the cytosol. Methenyltetrahydrofolate Cyclohydrolase (EC 3.5.4.9), encoded by smur:BWP33_08125.
- NADPH + 5-10-Methenyltetrahydrofolate ⇌ NADP + 5-10-Methylenetetrahydrofolate in the cytosol. Methylenetetrahydrofolate Dehydrogenase (Nadp+) (EC 1.5.1.5), encoded by smur:BWP33_08125.
- NADH + H+ + 5-10-Methylenetetrahydrofolate ⇌ NAD + 5-Methyltetrahydrofolate in the cytosol. 5-Methyltetrahydrofolate:Nad+ Oxidoreductase (EC 1.5.1.20), encoded by smur:BWP33_06570.
- NADPH + H+ + 5-10-Methylenetetrahydrofolate ⇌ NADP + 5-Methyltetrahydrofolate in the cytosol. 5,10-methylenetetrahydrofolate reductase (FADH)-(NADP) (EC 1.5.1.20), encoded by smur:BWP33_06570.
- ATP + 5-Formyltetrahydrofolate → ADP + Phosphate + 5-10-Methenyltetrahydrofolate in the cytosol. 5-Formyltetrahydrofolate Cyclo-Ligase (EC 6.3.3.2), encoded by smur:BWP33_02055.
- ATP + Formate + Tetrahydrofolate ⇌ ADP + Phosphate + 10-Formyltetrahydrofolate in the cytosol. Formate--Tetrahydrofolate Ligase (EC 6.3.4.3), encoded by smur:BWP33_04265.
- L-Methionyl-tRNA + 10-Formyltetrahydrofolate ⇌ N-Formylmethionyl-tRNA + H+ + Tetrahydrofolate in the cytosol. 10-Formyltetrahydrofolate:L-methionyl-tRNA N-formyltransferase (EC 2.1.2.9), encoded by srb:P148_SR1C001G0826 or smur:BWP33_10105 or tmr:Tmar_0918.
- Folate + 2 NADPH + 2 H+ ⇌ 2 NADP + Tetrahydrofolate in the cytosol. 5,6,7,8-Tetrahydrofolate:Nadp+ Oxidoreductase (EC 1.5.1.3), encoded by this:HZT40_08735 or smur:BWP33_04920.
- NADP + Tetrahydrofolate ⇌ NADPH + H+ + Dihydrofolate in the cytosol. 5,6,7,8-tetrahydrofolate:NADP+ oxidoreductase (EC 1.5.1.3), encoded by this:HZT40_08735 or smur:BWP33_04920.
- NAD + Dihydrofolate ⇌ NADH + H+ + Folate in the cytosol. Dihydrofolate:NAD+ oxidoreductase (EC 1.5.1.3), encoded by this:HZT40_08735 or smur:BWP33_04920.
- 2 NAD + Tetrahydrofolate ⇌ 2 NADH + 2 H+ + Folate in the cytosol. 5,6,7,8-Tetrahydrofolate:NAD+ oxidoreductase (EC 1.5.1.3), encoded by this:HZT40_08735 or smur:BWP33_04920.
- NADP + Dihydrofolate ⇌ NADPH + H+ + Folate in the cytosol. Dihydrofolate:NADP+ oxidoreductase (EC 1.5.1.3), encoded by this:HZT40_08735 or smur:BWP33_04920.
- NADH + H+ + Dihydrofolate ⇌ NAD + Tetrahydrofolate in the cytosol. 5,6,7,8-Tetrahydrofolate:NAD+ oxidoreductase (EC 1.5.1.3), encoded by this:HZT40_08735 or smur:BWP33_04920.

Genes: smur:BWP33_06925, srub:C2R22_01755, smur:BWP33_04265, smur:BWP33_02055, srb:P148_SR1C001G0826, smur:BWP33_10105, tmr:Tmar_0918, this:HZT40_08735, smur:BWP33_04920, smur:BWP33_08125, smur:BWP33_06570

Subsystem: One carbon pool by folate